# Cardiolipin Biosynthesis CL(20:4(5Z,8Z,11Z,14Z)/20:5(5Z,8Z,11Z,14Z,17Z)/18:2(9Z,12Z)/16:1(9Z)) (SMP0337855)

Organism: Mus musculus
Category: Metabolite Pathway / Metabolic

## Summary
Cardiolipin (CL) is an important component of the inner mitochondrial membrane where it constitutes about 20% of the total lipid composition. It is essential for the optimal function of numerous enzymes that are involved in mitochondrial energy metabolism (Wikipedia). Cardiolipin biosynthesis occurs mainly in the mitochondria, but there also exists an alternative synthesis route for CDP-diacylglycerol that takes place in the endoplasmic reticulum. This second route may supplement this pathway. All membrane-localized enzymes are coloured dark green in the image. First, dihydroxyacetone phosphate (or glycerone phosphate) from glycolysis is used by the cytosolic enzyme glycerol-3-phosphate dehydrogenase [NAD(+)] to synthesize sn-glycerol 3-phosphate. Second, the mitochondrial outer membrane enzyme glycerol-3-phosphate acyltransferase esterifies an acyl-group to the sn-1 position of sn-glycerol 3-phosphate to form 1-acyl-sn-glycerol 3-phosphate (lysophosphatidic acid or LPA). Third, the enzyme 1-acyl-sn-glycerol-3-phosphate acyltransferase converts LPA into phosphatidic acid (PA or 1,2-diacyl-sn-glycerol 3-phosphate) by esterifying an acyl-group to the sn-2 position of the glycerol backbone. PA is then transferred to the inner mitochondrial membrane to continue cardiolipin synthesis. Fourth, magnesium-dependent phosphatidate cytidylyltransferase catalyzes the conversion of PA into CDP-diacylglycerol. Fifth, CDP-diacylglycerol--glycerol-3-phosphate 3-phosphatidyltransferase synthesizes phosphatidylglycerophosphate (PGP). Sixth, phosphatidylglycerophosphatase and protein-tyrosine phosphatase dephosphorylates PGP to form phosphatidylglycerol (PG). Last, cardiolipin synthase catalyzes the synthesis of cardiolipin by transferring a phosphatidyl group from a second CDP-diacylglycerol to PG. It requires a divalent metal cation cofactor.

## Proteins
Glycerol-3-phosphate dehydrogenase [NAD(+)], cytoplasmic (Gpd1, P13707); Glycerol-3-phosphate dehydrogenase [NAD(+)], cytoplasmic (Gpd1, Q5DTS5); 1-Acyl-sn-glycerol-3-phosphate acyltransferase epsilon (Agpat5, Q9D1E8); 1-acyl-sn-glycerol-3-phosphate acyltransferase epsilon (Agpat5, Q8CGN6); Phosphatidate cytidylyltransferase 2 (Cds2, Q99L43); Phosphatidate cytidylyltransferase 2 (Cds2, Q6NSU1); CDP-diacylglycerol--glycerol-3-phosphate 3-phosphatidyltransferase, mitochondrial (Pgs1, Q8BHF7); CDP-diacylglycerol--glycerol-3-phosphate 3-phosphatidyltransferase, mitochondrial (Pgs1, Q8R4R7); Phosphatidylglycerophosphatase and protein-tyrosine phosphatase 1 (Ptpmt1, Q66GT5); Phosphatidylglycerophosphatase and protein-tyrosine phosphatase 1 (Ptpmt1, Q9D622); Glycerol-3-phosphate acyltransferase; Cardiolipin synthase

## Genes in the diagram
Gpam, Crls1

## Metabolites
Arachidonyl-CoA; CDP-DG(18:2(9Z,12Z)/16:1(9Z)); CDP-DG(20:4(5Z,8Z,11Z,14Z)/20:5(5Z,8Z,11Z,14Z,17Z)); Coenzyme A; Cytidine monophosphate; Cytidine triphosphate; Dihydroxyacetone phosphate; Eicosapentaenoyl-CoA; Glycerol 3-phosphate; Hydrogen Ion; LysoPA(20:4(5Z,8Z,11Z,14Z)/0:0); NAD; NADH; PA(20:4(5Z,8Z,11Z,14Z)/20:5(5Z,8Z,11Z,14Z,17Z)); PG(16:0/16:0); PGP(20:4(5Z,8Z,11Z,14Z)/20:5(5Z,8Z,11Z,14Z,17Z)); Phosphate; Pyrophosphate; Water

## Reactions among these elements
1. Dihydroxyacetone phosphate + NADH => Glycerol 3-phosphate + NAD; catalyst: Glycerol-3-phosphate dehydrogenase [NAD(+)], cytoplasmic (Gpd1)
2. CDP-DG(20:4(5Z,8Z,11Z,14Z)/20:5(5Z,8Z,11Z,14Z,17Z)) + Glycerol 3-phosphate => PGP(20:4(5Z,8Z,11Z,14Z)/20:5(5Z,8Z,11Z,14Z,17Z)) + Cytidine monophosphate; catalyst: CDP-diacylglycerol--glycerol-3-phosphate 3-phosphatidyltransferase, mitochondrial
3. Arachidonyl-CoA + Glycerol 3-phosphate => Coenzyme A + LysoPA(20:4(5Z,8Z,11Z,14Z)/0:0); catalyst: Glycerol-3-phosphate acyltransferase (Gpam)
4. LysoPA(20:4(5Z,8Z,11Z,14Z)/0:0) + Eicosapentaenoyl-CoA => Coenzyme A + PA(20:4(5Z,8Z,11Z,14Z)/20:5(5Z,8Z,11Z,14Z,17Z)); catalyst: 1-Acyl-sn-glycerol-3-phosphate acyltransferase epsilon

## References
PMID 3027100, PMID 3755721, PMID 3015943, PMID 1721057, PMID 16682971, PMID 16141072